1033739.3 (emmamglass/ProbioticsAndWomensHealth): Fructose and mannose metabolism
Organism: Kurthia massiliensis
8 reactions and 12 genes.
The model file names no subsystems; reactions are grouped by the subsystem or pathway that their identifiers have in BiGG, VMH, KEGG or MetaCyc, so a group may be only a fragment of its pathway.
Identifiers like meku:HUW50_20980 are KEGG genes, often of other species, which seem to stand in for this genome's matching genes.

1. alpha-D-Glucose aldose-ketose-isomerase (rxn32387_c), EC 5.3.1.5
   ALPHA-D-GLUCOSE <-> D-Fructose  (cytosol)
   Genes: meku:HUW50_20980

2. ATP:D-fructose 6-phosphotransferase (rxn32658_c), EC 2.7.1.1, 2.7.1.4
   D-Fructose + ATP <-> ADP + H+ + 6-O-phosphonato-beta-D-fructofuranose  (cytosol)
   Genes: cthm:CFE_0367 or kzo:NCTC404_00666 or micg:GJV80_01630

3. Protein-N(pai)-phosphohistidine:sugar N(pai)-phosphotransferase (rxn06348_c), EC 2.7.1.69
   Protein N-pros-phosphohistidine + D-Fructose <-> D-fructose-1-phosphate + Protein histidine  (cytosol)
   Genes: vbs:EGM51_02245

4. D-Fructose 1-phosphate D-glyceraldehyde-3-phosphate-lyase (rxn38459_c), EC 4.1.2.13
   D-fructose-1-phosphate <-> Glycerone-phosphate + D-Glyceraldehyde  (cytosol)
   Genes: rst:ATY39_16755

5. Protein-N(pai)-phosphohistidine:sugar N(pai)-phosphotransferase (rxn06224_c), EC 2.7.1.69
   D-Mannitol + Protein N-pros-phosphohistidine <-> 1-O-phosphonato-D-mannitol + Protein histidine  (cytosol)
   Genes: dat:HRM2_08670

6. Protein-N(pai)-phosphohistidine:sugar N(pai)-phosphotransferase (rxn15351_c), EC 2.7.1.69
   beta-D-Mannose + Protein N-pros-phosphohistidine <-> D-mannose-6-phosphate + Protein histidine  (cytosol)
   Genes: lzh:D1B17_12095

7. beta-D-Fructan fructohydrolase (rxn15088_c), EC 3.2.1.80
   Levan + H2O <-> D-Fructose  (cytosol)
   Genes: marf:CJ739_2575

8. D-Allose-6-Phosphate Aldose-Ketose-Isomerase (rxn08113_c), EC 5.3.1.-
   D-Allose 6-phosphate <-> Allulose 6-phosphate  (cytosol)
   Genes: tte:TTE0146 or pcay:FRD00_24375 or kzo:NCTC404_00454